Porphyrin and chlorophyll metabolism in Yersinia pestis CO92
Subsystem of Path2Models BMID000000141394, a genome-scale metabolic model of Yersinia pestis CO92. It holds 22 reactions and 20 genes.
The model assigns no subsystems; reactions are grouped by the KEGG pathway of their KEGG reaction, so a group may be only a fragment of its pathway. Arrows are two-way because the pipeline did not curate directions.

1. protoheme IX farnesyltransferase (MNXR55622_i), EC 2.5.1.-
   H2O + heme b + Farnesyl diphosphate <-> diphosphate(3-) + ferroheme o  (intracellular)
   Genes: cyoE

2. L-glutamate:tRNA(Glu) ligase (AMP-forming) (MNXR48752_i), EC 6.1.1.17, 6.1.1.24
   ATP + L-glutamate + tRNA(Glu) <-> diphosphate(3-) + AMP + L-glutamyl-tRNA(Glu)  (intracellular)
   Genes: gltX

3. L-glutamate-semialdehyde: NADP+ oxidoreductase(L-glutamyl-tRNA(Glu)-forming) (MNXR48203_i), EC 1.2.1.70
   H(+) + NADPH + L-glutamyl-tRNA(Glu) <-> (S)-4-amino-5-oxopentanoic acid zwitterion + NADP(+) + tRNA(Glu)  (intracellular)
   Genes: hemA

4. (S)-4-Amino-5-oxopentanoate 4,5-aminomutase (MNXR2422_i), EC 5.4.3.8
   5-aminolevulinate <-> (S)-4-amino-5-oxopentanoic acid zwitterion  (intracellular)
   Genes: hemL

5. protoheme ferro-lyase (protoporphyrin-forming) (MNXR55401_i), EC 4.99.1.1
   2 H(+) + heme b <-> Fe(2+) + Protoporphyrin  (intracellular)
   Genes: hemH

6. Fe(II):oxygen oxidoreductase (MNXR2250_i), EC 1.16.3.1
   4 H(+) + 4 Fe(2+) + dioxygen <-> 4 Fe(3+) + 2 H2O  (intracellular)
   Genes: ftnA

7. S-Adenosyl-L-methionine:uroporphyrin-III C-methyltransferase (MNXR55914_i), EC 4.99.1.4
   H(+) + 2 H(+) + siroheme <-> Fe(2+) + sirohydrochlorin  (intracellular)
   Genes: cysG or cysG

8. S-Adenosyl-L-methionine:uroporphyrin-III C-methyltransferase (MNXR32398_i), EC 1.3.1.76, 2.1.1.107
   H(+) + NADH(2-) + sirohydrochlorin <-> NAD(+) + dihydrosirohydrochlorin  (intracellular)
   Genes: cysG or cysG

9. S-adenosyl-L-methionine:uroporphyrin-III C-methyltransferase (MNXR32574_i), EC 2.1.1.107
   H(+) + 2 S-adenosyl-L-homocysteine + dihydrosirohydrochlorin <-> 2 S-adenosyl-L-methionine + uroporphyrinogen III(8-)  (intracellular)
   Genes: cysG or cysG or hemX

10. coproporphyrinogen-III:S-adenosyl-L-methionine oxidoreductase(decarboxylating) (MNXR1273_i), EC 1.3.99.22
   2 CO(2) + 2 5'-deoxyadenosine + protoporphyrinogen(2-) + 2 L-methionine zwitterion <-> 2 S-adenosyl-L-methionine + coproporphyrinogen III(4-)  (intracellular)
   Genes: hemN or hutW or hemW or hemF

11. Coproporphyrinogen:oxygen oxidoreductase(decarboxylating) (MNXR1272_i), EC 1.3.3.3
   2 H(+) + dioxygen + coproporphyrinogen III(4-) <-> 2 CO(2) + 2 H2O + protoporphyrinogen(2-)  (intracellular)
   Genes: hemF or hemN or hutW or hemW

12. Uroporphyrinogen-III carboxy-lyase (MNXR5288_i), EC 4.1.1.37
   4 H(+) + uroporphyrinogen III(8-) <-> 4 CO(2) + coproporphyrinogen III(4-)  (intracellular)
   Genes: hemE

13. Uroporphyrinogen I carboxy-lyase (MNXR5289_i), EC 4.1.1.37
   4 H(+) + uroporphyrinogen I <-> 4 CO(2) + coproporphyrinogen I  (intracellular)
   Genes: hemE

14. protoporphyrinogen IX:menaquinone oxidoreductase (MNXR61165_i), EC 1.3.5.3
   Protoporphyrin + 3 Menaquinol <-> protoporphyrinogen(2-) + 3 Menaquinone  (intracellular)
   Genes: hemG

15. protoporphyrinogen-IX:oxygen oxidoreductase (MNXR56673_i), EC 1.3.3.4
   3 hydrogen peroxide + Protoporphyrin <-> protoporphyrinogen(2-) + 3 dioxygen  (intracellular)
   Genes: hemG

16. Hydroxymethylbilane hydro-lyase(cyclizing) (MNXR5287_i), EC 4.2.1.75
   H2O + uroporphyrinogen III(8-) <-> preuroporphyrinogen(8-)  (intracellular)
   Genes: hemD

17. porphobilinogen:(4-[2-carboxyethyl]-3-[carboxymethyl]pyrrol-2-yl)methyltransferase (hydrolysing) (MNXR2980_i), EC 2.5.1.61, 4.2.1.24, 4.3.1.8
   H2O + 4 porphobilinogen(1-) <-> 4 NH4(+) + preuroporphyrinogen(8-)  (intracellular)
   Genes: hemC

18. NADH:cob(III)alamine oxidoreductase (MNXR59111_i), EC 1.16.1.3
   H(+) + 2 H2O + NAD(+) + 2 cob(II)alamin <-> 2 H(+) + NADH(2-) + 2 hydroxocobalamin  (intracellular)
   Genes: fre

19. 5-aminolevulinate hydro-lyase (adding 5-aminolevulinate and cyclizing; porphobilinogen-forming) (MNXR4380_i), EC 4.2.1.24
   H(+) + 2 H2O + porphobilinogen(1-) <-> 2 5-aminolevulinate  (intracellular)
   Genes: hemB

20. hydrogenobyrinic-acid-a,c-diamide:cobalt cobalt-ligase (ADP-forming) (MNXR55153_i), EC 6.6.1.2
   H2O + ATP + Co(2+) + hydrogenobyrinate a,c-diamide <-> 3 H(+) + ADP + phosphate + cob(II)yrinic acid a,c diamide(4-)  (intracellular)
   Genes: YPO_RS01000

21. ATP:cob(I)yrinic acid-a,c-diamide Cobeta-adenosyltransferase (MNXR55175_i), EC 2.5.1.17
   H(+) + ATP + Cob(I)yrinate a,c diamide <-> adenosylcob(III)yrinate a,c-diamide + triphosphate(4-)  (intracellular)
   Genes: cobO

22. ATP:cobinamide Cobeta-adenosyltransferase (MNXR1053_i), EC 2.5.1.17
   H(+) + cob(I)inamide + ATP <-> triphosphate(4-) + adenosylcobinamide  (intracellular)
   Genes: cobO

Genes: hemN, hutW, hemW, hemF, fre, cyoE, hemH, ftnA, hemE, hemD, cysG, hemX, hemC, hemB, hemL, hemA, gltX, YPO_RS01000, cobO, hemG